EMBL GEMs Eubacterium brachy ATCC 33089: Transport, Inner Membrane
Organism: Eubacterium brachy ATCC 33089
37 reactions and 11 genes.
The model file names no subsystems; reactions are grouped by the subsystem or pathway that their identifiers have in BiGG, VMH, KEGG or MetaCyc, so a group may be only a fragment of its pathway.

reaction | equation | compartment | EC | gene rule | PMID
2-Acyl-sn-glycero-3-phosphatidate (n-C14:0) transporter via facilitated diffusion (periplasm) | 2-tetradecanoyl-sn-glycerol 3-phosphate [periplasm] -> 2-tetradecanoyl-sn-glycerol 3-phosphate [cytosol] | several | - | - | -
2-Acyl-sn-glycero-3-phosphoethanolamine (n-C14:1) transporter via facilitated diffusion (periplasm) | 2-Acyl-sn-glycero-3-phosphoethanolamine (n-C14:1) [periplasm] -> 2-Acyl-sn-glycero-3-phosphoethanolamine (n-C14:1) [cytosol] | several | - | - | -
2-Acyl-sn-glycero-3-phosphoethanolamine (n-C16:0) transporter via facilitated diffusion (periplasm) | 2-Acyl-sn-glycero-3-phosphoethanolamine (n-C16:0) [periplasm] -> 2-Acyl-sn-glycero-3-phosphoethanolamine (n-C16:0) [cytosol] | several | - | - | -
2-Acyl-sn-glycero-3-phosphoethanolamine (n-C18:0) transporter via facilitated diffusion (periplasm) | 2-Acyl-sn-glycero-3-phosphoethanolamine (n-C18:0) [periplasm] -> 2-Acyl-sn-glycero-3-phosphoethanolamine (n-C18:0) [cytosol] | several | - | - | -
2-Acyl-sn-glycero-3-phosphoglycerol (n-C18:0) transporter via facilitated diffusion (periplasm) | 2-Acyl-sn-glycero-3-phosphoglycerol (n-C18:0) [periplasm] -> 2-Acyl-sn-glycero-3-phosphoglycerol (n-C18:0) [cytosol] | several | - | - | -
Adenine transport via proton symport (reversible) (periplasm) | Adenine [periplasm] + H+ [periplasm] <-> Adenine [cytosol] + H+ [cytosol] | several | - | WP_023152290.1 | -
Arginine/agmatine antiport (periplasm) | Agmatine [cytosol] + L-Arginine [periplasm] <-> L-Arginine [cytosol] + Agmatine [periplasm] | several | - | - | -
Iron (II) transport via ABC system (GTP) (periplasm) | GTP [cytosol] + H2O [cytosol] + Fe2+ [periplasm] -> Fe2+ [cytosol] + GDP [cytosol] + H+ [cytosol] + Phosphate [cytosol] | several | - | WP_023152663.1 | -
Iron (III) transport via ABC system (GTP) (periplasm) | GTP [cytosol] + H2O [cytosol] + Fe3+ [periplasm] -> Fe3+ [cytosol] + GDP [cytosol] + H+ [cytosol] + Phosphate [cytosol] | several | - | WP_023152663.1 | -
Sn-glycerol-3-phosphoglycerol transport via ABC system (periplasm) | ATP [cytosol] + H2O [cytosol] + Glycerophosphoglycerol [periplasm] -> ADP [cytosol] + Glycerophosphoglycerol [cytosol] + H+ [cytosol] + Phosphate [cytosol] | several | - | - | -
Sn-Glycerol 3-phosphate transport via ABC system (periplasm) | ATP [cytosol] + H2O [cytosol] + Glycerol 3-phosphate [periplasm] -> ADP [cytosol] + Glycerol 3-phosphate [cytosol] + H+ [cytosol] + Phosphate [cytosol] | several | 3.6.3.20 | - | -
H2O transport via diffusion (periplasm) | H2O [periplasm] <-> H2O [cytosol] | several | - | none (spontaneous) | -
L-isoleucine transport via ABC system (periplasm) | ATP [cytosol] + H2O [cytosol] + L-Isoleucine [periplasm] -> ADP [cytosol] + H+ [cytosol] + L-Isoleucine [cytosol] + Phosphate [cytosol] | several | - | - | -
L-isoleucine reversible transport via proton symport (periplasm) | H+ [periplasm] + L-Isoleucine [periplasm] <-> H+ [cytosol] + L-Isoleucine [cytosol] | several | - | WP_023153248.1 | -
L-leucine reversible transport via proton symport (periplasm) | H+ [periplasm] + L-Leucine [periplasm] <-> H+ [cytosol] + L-Leucine [cytosol] | several | - | WP_023153248.1 | -
Oxalate:Formate antiporter (periplasm) | Formate [cytosol] + Oxalate [periplasm] <-> Oxalate [cytosol] + Formate [periplasm] | several | - | WP_023152597.1 | -
Phosphatidate transport via ABC system (n-C14:0, periplasm) | ATP [cytosol] + H2O [cytosol] + 1,2-ditetradecanoyl-sn-glycerol 3-phosphate [cytosol] -> ADP [cytosol] + H+ [cytosol] + Phosphate [cytosol] + 1,2-ditetradecanoyl-sn-glycerol 3-phosphate [periplasm] | several | - | WP_023153402.1 or WP_023153443.1 | -
Phosphatidate transport via ABC system (n-C18:1, periplasm) | ATP [cytosol] + H2O [cytosol] + 1,2-dioctadec-11-enoyl-sn-glycerol 3-phosphate [cytosol] -> ADP [cytosol] + H+ [cytosol] + Phosphate [cytosol] + 1,2-dioctadec-11-enoyl-sn-glycerol 3-phosphate [periplasm] | several | - | WP_023153402.1 or WP_023153443.1 | -
Phosphatidylethanolamine transport via ABC system (n-C12:0, periplasm) | ATP [cytosol] + H2O [cytosol] + Phosphatidylethanolamine (didodecanoyl, n-C12:0) [cytosol] -> ADP [cytosol] + H+ [cytosol] + Phosphate [cytosol] + Phosphatidylethanolamine (didodecanoyl, n-C12:0) [periplasm] | several | - | WP_023153402.1 or WP_023153443.1 | -
Phosphatidylethanolamine transport via ABC system (n-C14:0, periplasm) | ATP [cytosol] + H2O [cytosol] + Phosphatidylethanolamine (ditetradecanoyl, n-C14:0) [cytosol] -> ADP [cytosol] + H+ [cytosol] + Phosphate [cytosol] + Phosphatidylethanolamine (ditetradecanoyl, n-C14:0) [periplasm] | several | - | WP_023153402.1 or WP_023153443.1 | -
Phosphatidylethanolamine transport via ABC system (n-C14:1, periplasm) | ATP [cytosol] + H2O [cytosol] + Phosphatidylethanolamine (ditetradec-7-enoyl, n-C14:1) [cytosol] -> ADP [cytosol] + H+ [cytosol] + Phosphate [cytosol] + Phosphatidylethanolamine (ditetradec-7-enoyl, n-C14:1) [periplasm] | several | - | WP_023153402.1 or WP_023153443.1 | -
Phosphatidylethanolamine transport via ABC system (n-C16:0, periplasm) | ATP [cytosol] + H2O [cytosol] + Phosphatidylethanolamine (dihexadecanoyl, n-C16:0) [cytosol] -> ADP [cytosol] + H+ [cytosol] + Phosphate [cytosol] + Phosphatidylethanolamine (dihexadecanoyl, n-C16:0) [periplasm] | several | - | WP_023153402.1 or WP_023153443.1 | -
Phosphatidylethanolamine transport via ABC system (n-C16:1, periplasm) | ATP [cytosol] + H2O [cytosol] + Phosphatidylethanolamine (dihexadec-9enoyl, n-C16:1) [cytosol] -> ADP [cytosol] + H+ [cytosol] + Phosphate [cytosol] + Phosphatidylethanolamine (dihexadec-9enoyl, n-C16:1) [periplasm] | several | - | WP_023153402.1 or WP_023153443.1 | -
Phosphatidylethanolamine transport via ABC system (n-C18:0, periplasm) | ATP [cytosol] + H2O [cytosol] + Phosphatidylethanolamine (dioctadecanoyl, n-C18:0) [cytosol] -> ADP [cytosol] + H+ [cytosol] + Phosphate [cytosol] + Phosphatidylethanolamine (dioctadecanoyl, n-C18:0) [periplasm] | several | - | WP_023153402.1 or WP_023153443.1 | -
Phosphatidylethanolamine transport via ABC system (n-C18:1, periplasm) | ATP [cytosol] + H2O [cytosol] + Phosphatidylethanolamine (dioctadec-11-enoyl, n-C18:1) [cytosol] -> ADP [cytosol] + H+ [cytosol] + Phosphate [cytosol] + Phosphatidylethanolamine (dioctadec-11-enoyl, n-C18:1) [periplasm] | several | - | WP_023153402.1 or WP_023153443.1 | -
Phosphatidylglycerol transport via ABC system (n-C18:0, periplasm) | ATP [cytosol] + H2O [cytosol] + Phosphatidylglycerol (dioctadecanoyl, n-C18:0) [cytosol] -> ADP [cytosol] + H+ [cytosol] + Phosphate [cytosol] + Phosphatidylglycerol (dioctadecanoyl, n-C18:0) [periplasm] | several | - | WP_023153402.1 or WP_023153443.1 | -
Phosphatidylglycerophosphate transport via ABC system (n-C18:0, periplasm) | ATP [cytosol] + H2O [cytosol] + Phosphatidylglycerophosphate (dioctadecanoyl, n-C18:0) [cytosol] -> ADP [cytosol] + H+ [cytosol] + Phosphate [cytosol] + Phosphatidylglycerophosphate (dioctadecanoyl, n-C18:0) [periplasm] | several | - | WP_023153402.1 or WP_023153443.1 | -
Na+/Propionate symporter (periplasm) | Sodium [periplasm] + Propionate (n-C3:0) [periplasm] -> Sodium [cytosol] + Propionate (n-C3:0) [cytosol] | several | - | WP_040467673.1 | -
Na+/Proline-L symporter (periplasm) | Sodium [periplasm] + L-Proline [periplasm] -> Sodium [cytosol] + L-Proline [cytosol] | several | - | WP_040467673.1 | -
Putrescine transport via ABC system (periplasm) | ATP [cytosol] + H2O [cytosol] + Putrescine [periplasm] -> ADP [cytosol] + H+ [cytosol] + Phosphate [cytosol] + Putrescine [cytosol] | several | 3.6.3.31 | WP_023153251.1 | -
L-serine via sodium symport (periplasm) | Sodium [periplasm] + L-Serine [periplasm] -> Sodium [cytosol] + L-Serine [cytosol] | several | - | WP_023152780.1 | -
L-threonine reversible transport via proton symport (periplasm) | H+ [periplasm] + L-Threonine [periplasm] <-> H+ [cytosol] + L-Threonine [cytosol] | several | - | - | -
L-threonine  via sodium symport (periplasm) | Sodium [periplasm] + L-Threonine [periplasm] -> Sodium [cytosol] + L-Threonine [cytosol] | several | - | WP_023152780.1 | -
Uracil transport in via proton symport (periplasm) | H+ [periplasm] + Uracil [periplasm] -> H+ [cytosol] + Uracil [cytosol] | several | - | WP_023152815.1 | -
L-valine reversible transport via proton symport (periplasm) | H+ [periplasm] + L-Valine [periplasm] <-> H+ [cytosol] + L-Valine [cytosol] | several | - | WP_023153248.1 | -
L-cysteine uptake via ABC system (periplasm) | ATP [cytosol] + H2O [cytosol] + L-Cysteine [periplasm] -> ADP [cytosol] + L-Cysteine [cytosol] + H+ [cytosol] + Phosphate [cytosol] | several | 3.6.3.21 | - | -
L-cysteine export via facilitated transport | L-Cysteine [cytosol] -> L-Cysteine [periplasm] | several | - | WP_040467118.1 | -